Generated from BioCyc Pathway/Genome Database (SystemsBioinformatics/pub-data): L-lysine biosynthesis I
Organism: an organism or community that the file does not name
8 reactions and 11 genes.
The model file names no subsystems; reactions are grouped by the subsystem or pathway that their identifiers have in BiGG, VMH, KEGG or MetaCyc, so a group may be only a fragment of its pathway.

1. L-Aspartate-4-semialdehyde hydro-lyase (adding pyruvate and, EC 4.3.3.7
   L-aspartate-semialdehyde + pyruvate => (2S,4S)-4-hydroxy-2,3,4,5-tetrahydrodipicolinate + H2O + H+  (CCO-CYTOSOL)
   Genes: (BP2654) or (BP3687) or (BP0644) or (BP1570)
   Note: BIOCYC: DIHYDRODIPICSYN-RXN

2. RXN-14014-DELTA1-PIPERIDEINE-2-6-DICARBOXYLATE/NADP/WATER//CPD-14443/NADPH/PROTON.72., EC 1.17.1.8
   (2S,4S)-4-hydroxy-2,3,4,5-tetrahydrodipicolinate + NADPH + H+ => (S)-2,3,4,5-tetrahydrodipicolinate + NADP+ + H2O  (CCO-CYTOSOL)
   Genes: BP2509
   Note: BIOCYC: RXN-14014

3. Succinyl-CoA:2,3,4,5-tetrahydropyridine-2,6-dicarboxylate, EC 2.3.1.117
   (S)-2,3,4,5-tetrahydrodipicolinate + succinyl-CoA + H2O => N-succinyl-2-amino-6-ketopimelate + coenzyme A  (CCO-CYTOSOL)
   Genes: BP1764
   Note: BIOCYC: TETHYDPICSUCC-RXN

4. N-Succinyl-L-2,6-diaminoheptanedioate:2-ocoglytarate, EC 2.6.1.17
   N-succinyl-2-amino-6-ketopimelate + L-glutamate => N-succinyl-L,L-2,6-diaminopimelate + 2-oxoglutarate  (CCO-CYTOSOL)
   Genes: (BP0451) or (BP2785)
   Note: BIOCYC: SUCCINYLDIAMINOPIMTRANS-RXN

5. N-Succinyl-LL-2,6-diaminoheptanedioate amidohydrolase, EC 3.5.1.18
   N-succinyl-L,L-2,6-diaminopimelate + H2O => L,L-diaminopimelate + succinate  (CCO-CYTOSOL)
   Genes: BP1763
   Note: BIOCYC: SUCCDIAMINOPIMDESUCC-RXN

6. LL-2,6-Diaminoheptanedioate 2-epimerase, EC 5.1.1.7
   L,L-diaminopimelate => meso-diaminopimelate  (CCO-CYTOSOL)
   Genes: BP3074
   Note: BIOCYC: DIAMINOPIMEPIM-RXN

7. meso-2,6-Diaminoheptanedioate carboxy-lyase, EC 4.1.1.20
   meso-diaminopimelate + H+ => L-lysine + CO2  (CCO-CYTOSOL)
   Genes: BP3653
   Note: BIOCYC: DIAMINOPIMDECARB-RXN

8. RXN-14014-DELTA1-PIPERIDEINE-2-6-DICARBOXYLATE/NAD/WATER//CPD-14443/NADH/PROTON.70., EC 1.17.1.8
   (2S,4S)-4-hydroxy-2,3,4,5-tetrahydrodipicolinate + NADH + H+ => (S)-2,3,4,5-tetrahydrodipicolinate + H2O + NAD+  (CCO-CYTOSOL)
   Genes: BP2509
   Note: BIOCYC: RXN-14014